Reactions with no subsystem in Saccharomyces cerevisiae S288C (part 101 of 132)
Subsystem of modelSCE_EST (edkerk/pcSecYeastSpecies), a genome-scale metabolic model of Saccharomyces cerevisiae S288C. It holds 21264 reactions and 874 genes.

18548. r_YIL111W_peptide_translation
   610 H2O + 305 ATP + 305 GTP + 9 Ala-tRNA(Ala) + 9 Arg-tRNA(Arg) + 9 Asn-tRNA(Asn) + 4 Asp-tRNA(Asp) + 6 Gln-tRNA(Gln) + 11 Glu-tRNA(Glu) + 13 Gly-tRNA(Gly) + His-tRNA(His) + 5 Ile-tRNA(Ile) + 18 Leu-tRNA(Leu) + 14 Lys-tRNA(Lys) + 4 Met-tRNA(Met) + 5 Phe-tRNA(Phe) + 8 Pro-tRNA(Pro) + 8 Ser-tRNA(Ser) + 12 Thr-tRNA(Thr) + 6 Trp-tRNA(Trp) + 4 Tyr-tRNA(Tyr) + 6 Val-tRNA(Val) -> 610 H+ + 610 phosphate + 305 ADP + 305 GDP + 9 tRNA(Ala) + 9 tRNA(Arg) + 9 tRNA(Asn) + 4 tRNA(Asp) + 6 tRNA(Gln) + 11 tRNA(Glu) + 13 tRNA(Gly) + tRNA(His) + 5 tRNA(Ile) + 18 tRNA(Leu) + 14 tRNA(Lys) + 4 tRNA(Met) + 5 tRNA(Phe) + 8 tRNA(Pro) + 8 tRNA(Ser) + 12 tRNA(Thr) + 6 tRNA(Trp) + 4 tRNA(Tyr) + 6 tRNA(Val) + YIL111W_peptide  (cytoplasm)

18549. r_YIL116W_peptide_translation
   1546 H2O + 773 ATP + 773 GTP + 28 Ala-tRNA(Ala) + 14 Arg-tRNA(Arg) + 24 Asn-tRNA(Asn) + 22 Asp-tRNA(Asp) + 9 Cys-tRNA(Cys) + 9 Gln-tRNA(Gln) + 23 Glu-tRNA(Glu) + 23 Gly-tRNA(Gly) + 5 His-tRNA(His) + 22 Ile-tRNA(Ile) + 46 Leu-tRNA(Leu) + 28 Lys-tRNA(Lys) + 10 Met-tRNA(Met) + 10 Phe-tRNA(Phe) + 17 Pro-tRNA(Pro) + 22 Ser-tRNA(Ser) + 27 Thr-tRNA(Thr) + Trp-tRNA(Trp) + 18 Tyr-tRNA(Tyr) + 28 Val-tRNA(Val) -> 1546 H+ + 1546 phosphate + 773 ADP + 773 GDP + 28 tRNA(Ala) + 14 tRNA(Arg) + 24 tRNA(Asn) + 22 tRNA(Asp) + 9 tRNA(Cys) + 9 tRNA(Gln) + 23 tRNA(Glu) + 23 tRNA(Gly) + 5 tRNA(His) + 22 tRNA(Ile) + 46 tRNA(Leu) + 28 tRNA(Lys) + 10 tRNA(Met) + 10 tRNA(Phe) + 17 tRNA(Pro) + 22 tRNA(Ser) + 27 tRNA(Thr) + tRNA(Trp) + 18 tRNA(Tyr) + 28 tRNA(Val) + YIL116W_peptide  (cytoplasm)

18550. r_YIL124W_peptide_translation
   1194 H2O + 597 ATP + 597 GTP + 29 Ala-tRNA(Ala) + 12 Arg-tRNA(Arg) + 16 Asn-tRNA(Asn) + 16 Asp-tRNA(Asp) + 4 Cys-tRNA(Cys) + 9 Gln-tRNA(Gln) + 14 Glu-tRNA(Glu) + 20 Gly-tRNA(Gly) + 3 His-tRNA(His) + 18 Ile-tRNA(Ile) + 25 Leu-tRNA(Leu) + 27 Lys-tRNA(Lys) + 9 Met-tRNA(Met) + 17 Phe-tRNA(Phe) + 15 Pro-tRNA(Pro) + 19 Ser-tRNA(Ser) + 13 Thr-tRNA(Thr) + Trp-tRNA(Trp) + 11 Tyr-tRNA(Tyr) + 20 Val-tRNA(Val) -> 1194 H+ + 1194 phosphate + 597 ADP + 597 GDP + 29 tRNA(Ala) + 12 tRNA(Arg) + 16 tRNA(Asn) + 16 tRNA(Asp) + 4 tRNA(Cys) + 9 tRNA(Gln) + 14 tRNA(Glu) + 20 tRNA(Gly) + 3 tRNA(His) + 18 tRNA(Ile) + 25 tRNA(Leu) + 27 tRNA(Lys) + 9 tRNA(Met) + 17 tRNA(Phe) + 15 tRNA(Pro) + 19 tRNA(Ser) + 13 tRNA(Thr) + tRNA(Trp) + 11 tRNA(Tyr) + 20 tRNA(Val) + YIL124W_peptide  (cytoplasm)

18551. r_YIL125W_peptide_translation
   4062 H2O + 2031 ATP + 2031 GTP + 63 Ala-tRNA(Ala) + 49 Arg-tRNA(Arg) + 41 Asn-tRNA(Asn) + 53 Asp-tRNA(Asp) + 7 Cys-tRNA(Cys) + 46 Gln-tRNA(Gln) + 71 Glu-tRNA(Glu) + 70 Gly-tRNA(Gly) + 34 His-tRNA(His) + 46 Ile-tRNA(Ile) + 98 Leu-tRNA(Leu) + 70 Lys-tRNA(Lys) + 13 Met-tRNA(Met) + 50 Phe-tRNA(Phe) + 51 Pro-tRNA(Pro) + 80 Ser-tRNA(Ser) + 62 Thr-tRNA(Thr) + 17 Trp-tRNA(Trp) + 34 Tyr-tRNA(Tyr) + 60 Val-tRNA(Val) -> 4062 H+ + 4062 phosphate + 2031 ADP + 2031 GDP + 63 tRNA(Ala) + 49 tRNA(Arg) + 41 tRNA(Asn) + 53 tRNA(Asp) + 7 tRNA(Cys) + 46 tRNA(Gln) + 71 tRNA(Glu) + 70 tRNA(Gly) + 34 tRNA(His) + 46 tRNA(Ile) + 98 tRNA(Leu) + 70 tRNA(Lys) + 13 tRNA(Met) + 50 tRNA(Phe) + 51 tRNA(Pro) + 80 tRNA(Ser) + 62 tRNA(Thr) + 17 tRNA(Trp) + 34 tRNA(Tyr) + 60 tRNA(Val) + YIL125W_peptide  (cytoplasm)

18552. r_YIL134W_peptide_translation
   1250 H2O + 625 ATP + 625 GTP + 20 Ala-tRNA(Ala) + 14 Arg-tRNA(Arg) + 15 Asn-tRNA(Asn) + 7 Asp-tRNA(Asp) + 2 Cys-tRNA(Cys) + 14 Gln-tRNA(Gln) + 10 Glu-tRNA(Glu) + 27 Gly-tRNA(Gly) + 6 His-tRNA(His) + 20 Ile-tRNA(Ile) + 42 Leu-tRNA(Leu) + 21 Lys-tRNA(Lys) + 8 Met-tRNA(Met) + 12 Phe-tRNA(Phe) + 9 Pro-tRNA(Pro) + 25 Ser-tRNA(Ser) + 20 Thr-tRNA(Thr) + 4 Trp-tRNA(Trp) + 13 Tyr-tRNA(Tyr) + 23 Val-tRNA(Val) -> 1250 H+ + 1250 phosphate + 625 ADP + 625 GDP + 20 tRNA(Ala) + 14 tRNA(Arg) + 15 tRNA(Asn) + 7 tRNA(Asp) + 2 tRNA(Cys) + 14 tRNA(Gln) + 10 tRNA(Glu) + 27 tRNA(Gly) + 6 tRNA(His) + 20 tRNA(Ile) + 42 tRNA(Leu) + 21 tRNA(Lys) + 8 tRNA(Met) + 12 tRNA(Phe) + 9 tRNA(Pro) + 25 tRNA(Ser) + 20 tRNA(Thr) + 4 tRNA(Trp) + 13 tRNA(Tyr) + 23 tRNA(Val) + YIL134W_peptide  (cytoplasm)

18553. r_YIL145C_peptide_translation
   1242 H2O + 621 ATP + 621 GTP + 15 Ala-tRNA(Ala) + 17 Arg-tRNA(Arg) + 15 Asn-tRNA(Asn) + 19 Asp-tRNA(Asp) + 4 Cys-tRNA(Cys) + 14 Gln-tRNA(Gln) + 21 Glu-tRNA(Glu) + 13 Gly-tRNA(Gly) + 5 His-tRNA(His) + 22 Ile-tRNA(Ile) + 29 Leu-tRNA(Leu) + 15 Lys-tRNA(Lys) + 8 Met-tRNA(Met) + 15 Phe-tRNA(Phe) + 16 Pro-tRNA(Pro) + 20 Ser-tRNA(Ser) + 19 Thr-tRNA(Thr) + 2 Trp-tRNA(Trp) + 9 Tyr-tRNA(Tyr) + 32 Val-tRNA(Val) -> 1242 H+ + 1242 phosphate + 621 ADP + 621 GDP + 15 tRNA(Ala) + 17 tRNA(Arg) + 15 tRNA(Asn) + 19 tRNA(Asp) + 4 tRNA(Cys) + 14 tRNA(Gln) + 21 tRNA(Glu) + 13 tRNA(Gly) + 5 tRNA(His) + 22 tRNA(Ile) + 29 tRNA(Leu) + 15 tRNA(Lys) + 8 tRNA(Met) + 15 tRNA(Phe) + 16 tRNA(Pro) + 20 tRNA(Ser) + 19 tRNA(Thr) + 2 tRNA(Trp) + 9 tRNA(Tyr) + 32 tRNA(Val) + YIL145C_peptide  (cytoplasm)

18554. r_YIL155C_peptide_translation
   2602 H2O + 1301 ATP + 1301 GTP + 53 Ala-tRNA(Ala) + 30 Arg-tRNA(Arg) + 33 Asn-tRNA(Asn) + 36 Asp-tRNA(Asp) + 8 Cys-tRNA(Cys) + 21 Gln-tRNA(Gln) + 34 Glu-tRNA(Glu) + 40 Gly-tRNA(Gly) + 13 His-tRNA(His) + 32 Ile-tRNA(Ile) + 60 Leu-tRNA(Leu) + 42 Lys-tRNA(Lys) + 19 Met-tRNA(Met) + 29 Phe-tRNA(Phe) + 32 Pro-tRNA(Pro) + 41 Ser-tRNA(Ser) + 46 Thr-tRNA(Thr) + 9 Trp-tRNA(Trp) + 23 Tyr-tRNA(Tyr) + 49 Val-tRNA(Val) -> 2602 H+ + 2602 phosphate + 1301 ADP + 1301 GDP + 53 tRNA(Ala) + 30 tRNA(Arg) + 33 tRNA(Asn) + 36 tRNA(Asp) + 8 tRNA(Cys) + 21 tRNA(Gln) + 34 tRNA(Glu) + 40 tRNA(Gly) + 13 tRNA(His) + 32 tRNA(Ile) + 60 tRNA(Leu) + 42 tRNA(Lys) + 19 tRNA(Met) + 29 tRNA(Phe) + 32 tRNA(Pro) + 41 tRNA(Ser) + 46 tRNA(Thr) + 9 tRNA(Trp) + 23 tRNA(Tyr) + 49 tRNA(Val) + YIL155C_peptide  (cytoplasm)

18555. r_YIL160C_peptide_translation
   1674 H2O + 837 ATP + 837 GTP + 44 Ala-tRNA(Ala) + 19 Arg-tRNA(Arg) + 28 Asn-tRNA(Asn) + 19 Asp-tRNA(Asp) + 8 Cys-tRNA(Cys) + 16 Gln-tRNA(Gln) + 26 Glu-tRNA(Glu) + 38 Gly-tRNA(Gly) + 4 His-tRNA(His) + 33 Ile-tRNA(Ile) + 37 Leu-tRNA(Leu) + 27 Lys-tRNA(Lys) + 9 Met-tRNA(Met) + 14 Phe-tRNA(Phe) + 19 Pro-tRNA(Pro) + 24 Ser-tRNA(Ser) + 15 Thr-tRNA(Thr) + 9 Tyr-tRNA(Tyr) + 29 Val-tRNA(Val) -> 1674 H+ + 1674 phosphate + 837 ADP + 837 GDP + 44 tRNA(Ala) + 19 tRNA(Arg) + 28 tRNA(Asn) + 19 tRNA(Asp) + 8 tRNA(Cys) + 16 tRNA(Gln) + 26 tRNA(Glu) + 38 tRNA(Gly) + 4 tRNA(His) + 33 tRNA(Ile) + 37 tRNA(Leu) + 27 tRNA(Lys) + 9 tRNA(Met) + 14 tRNA(Phe) + 19 tRNA(Pro) + 24 tRNA(Ser) + 15 tRNA(Thr) + 9 tRNA(Tyr) + 29 tRNA(Val) + YIL160C_peptide  (cytoplasm)

18556. r_YIL162W_peptide_translation
   2134 H2O + 1067 ATP + 1067 GTP + 34 Ala-tRNA(Ala) + 13 Arg-tRNA(Arg) + 44 Asn-tRNA(Asn) + 32 Asp-tRNA(Asp) + 2 Cys-tRNA(Cys) + 19 Gln-tRNA(Gln) + 30 Glu-tRNA(Glu) + 31 Gly-tRNA(Gly) + 4 His-tRNA(His) + 19 Ile-tRNA(Ile) + 39 Leu-tRNA(Leu) + 26 Lys-tRNA(Lys) + 12 Met-tRNA(Met) + 39 Phe-tRNA(Phe) + 26 Pro-tRNA(Pro) + 48 Ser-tRNA(Ser) + 39 Thr-tRNA(Thr) + 16 Trp-tRNA(Trp) + 31 Tyr-tRNA(Tyr) + 29 Val-tRNA(Val) -> 2134 H+ + 2134 phosphate + 1067 ADP + 1067 GDP + 34 tRNA(Ala) + 13 tRNA(Arg) + 44 tRNA(Asn) + 32 tRNA(Asp) + 2 tRNA(Cys) + 19 tRNA(Gln) + 30 tRNA(Glu) + 31 tRNA(Gly) + 4 tRNA(His) + 19 tRNA(Ile) + 39 tRNA(Leu) + 26 tRNA(Lys) + 12 tRNA(Met) + 39 tRNA(Phe) + 26 tRNA(Pro) + 48 tRNA(Ser) + 39 tRNA(Thr) + 16 tRNA(Trp) + 31 tRNA(Tyr) + 29 tRNA(Val) + YIL162W_peptide  (cytoplasm)

18557. r_YIL172C_peptide_translation
   2362 H2O + 1181 ATP + 1181 GTP + 29 Ala-tRNA(Ala) + 30 Arg-tRNA(Arg) + 36 Asn-tRNA(Asn) + 42 Asp-tRNA(Asp) + 5 Cys-tRNA(Cys) + 11 Gln-tRNA(Gln) + 50 Glu-tRNA(Glu) + 33 Gly-tRNA(Gly) + 14 His-tRNA(His) + 34 Ile-tRNA(Ile) + 38 Leu-tRNA(Leu) + 44 Lys-tRNA(Lys) + 11 Met-tRNA(Met) + 36 Phe-tRNA(Phe) + 30 Pro-tRNA(Pro) + 50 Ser-tRNA(Ser) + 29 Thr-tRNA(Thr) + 20 Trp-tRNA(Trp) + 27 Tyr-tRNA(Tyr) + 21 Val-tRNA(Val) -> 2362 H+ + 2362 phosphate + 1181 ADP + 1181 GDP + 29 tRNA(Ala) + 30 tRNA(Arg) + 36 tRNA(Asn) + 42 tRNA(Asp) + 5 tRNA(Cys) + 11 tRNA(Gln) + 50 tRNA(Glu) + 33 tRNA(Gly) + 14 tRNA(His) + 34 tRNA(Ile) + 38 tRNA(Leu) + 44 tRNA(Lys) + 11 tRNA(Met) + 36 tRNA(Phe) + 30 tRNA(Pro) + 50 tRNA(Ser) + 29 tRNA(Thr) + 20 tRNA(Trp) + 27 tRNA(Tyr) + 21 tRNA(Val) + YIL172C_peptide  (cytoplasm)

18558. r_YIR027C_peptide_translation
   1846 H2O + 923 ATP + 923 GTP + 29 Ala-tRNA(Ala) + 15 Arg-tRNA(Arg) + 19 Asn-tRNA(Asn) + 21 Asp-tRNA(Asp) + 11 Cys-tRNA(Cys) + 14 Gln-tRNA(Gln) + 30 Glu-tRNA(Glu) + 38 Gly-tRNA(Gly) + 15 His-tRNA(His) + 30 Ile-tRNA(Ile) + 41 Leu-tRNA(Leu) + 23 Lys-tRNA(Lys) + 11 Met-tRNA(Met) + 16 Phe-tRNA(Phe) + 29 Pro-tRNA(Pro) + 33 Ser-tRNA(Ser) + 33 Thr-tRNA(Thr) + 6 Trp-tRNA(Trp) + 10 Tyr-tRNA(Tyr) + 37 Val-tRNA(Val) -> 1846 H+ + 1846 phosphate + 923 ADP + 923 GDP + 29 tRNA(Ala) + 15 tRNA(Arg) + 19 tRNA(Asn) + 21 tRNA(Asp) + 11 tRNA(Cys) + 14 tRNA(Gln) + 30 tRNA(Glu) + 38 tRNA(Gly) + 15 tRNA(His) + 30 tRNA(Ile) + 41 tRNA(Leu) + 23 tRNA(Lys) + 11 tRNA(Met) + 16 tRNA(Phe) + 29 tRNA(Pro) + 33 tRNA(Ser) + 33 tRNA(Thr) + 6 tRNA(Trp) + 10 tRNA(Tyr) + 37 tRNA(Val) + YIR027C_peptide  (cytoplasm)

18559. r_YIR028W_peptide_translation
   2546 H2O + 1273 ATP + 1273 GTP + 54 Ala-tRNA(Ala) + 23 Arg-tRNA(Arg) + 36 Asn-tRNA(Asn) + 23 Asp-tRNA(Asp) + 14 Cys-tRNA(Cys) + 12 Gln-tRNA(Gln) + 22 Glu-tRNA(Glu) + 42 Gly-tRNA(Gly) + 8 His-tRNA(His) + 51 Ile-tRNA(Ile) + 57 Leu-tRNA(Leu) + 25 Lys-tRNA(Lys) + 12 Met-tRNA(Met) + 55 Phe-tRNA(Phe) + 28 Pro-tRNA(Pro) + 44 Ser-tRNA(Ser) + 32 Thr-tRNA(Thr) + 22 Trp-tRNA(Trp) + 29 Tyr-tRNA(Tyr) + 47 Val-tRNA(Val) -> 2546 H+ + 2546 phosphate + 1273 ADP + 1273 GDP + 54 tRNA(Ala) + 23 tRNA(Arg) + 36 tRNA(Asn) + 23 tRNA(Asp) + 14 tRNA(Cys) + 12 tRNA(Gln) + 22 tRNA(Glu) + 42 tRNA(Gly) + 8 tRNA(His) + 51 tRNA(Ile) + 57 tRNA(Leu) + 25 tRNA(Lys) + 12 tRNA(Met) + 55 tRNA(Phe) + 28 tRNA(Pro) + 44 tRNA(Ser) + 32 tRNA(Thr) + 22 tRNA(Trp) + 29 tRNA(Tyr) + 47 tRNA(Val) + YIR028W_peptide  (cytoplasm)

18560. r_YIR029W_peptide_translation
   1378 H2O + 689 ATP + 689 GTP + 19 Ala-tRNA(Ala) + 20 Arg-tRNA(Arg) + 11 Asn-tRNA(Asn) + 21 Asp-tRNA(Asp) + 3 Cys-tRNA(Cys) + 7 Gln-tRNA(Gln) + 29 Glu-tRNA(Glu) + 33 Gly-tRNA(Gly) + 13 His-tRNA(His) + 28 Ile-tRNA(Ile) + 18 Leu-tRNA(Leu) + 22 Lys-tRNA(Lys) + 6 Met-tRNA(Met) + 18 Phe-tRNA(Phe) + 13 Pro-tRNA(Pro) + 23 Ser-tRNA(Ser) + 15 Thr-tRNA(Thr) + 9 Trp-tRNA(Trp) + 9 Tyr-tRNA(Tyr) + 27 Val-tRNA(Val) -> 1378 H+ + 1378 phosphate + 689 ADP + 689 GDP + 19 tRNA(Ala) + 20 tRNA(Arg) + 11 tRNA(Asn) + 21 tRNA(Asp) + 3 tRNA(Cys) + 7 tRNA(Gln) + 29 tRNA(Glu) + 33 tRNA(Gly) + 13 tRNA(His) + 28 tRNA(Ile) + 18 tRNA(Leu) + 22 tRNA(Lys) + 6 tRNA(Met) + 18 tRNA(Phe) + 13 tRNA(Pro) + 23 tRNA(Ser) + 15 tRNA(Thr) + 9 tRNA(Trp) + 9 tRNA(Tyr) + 27 tRNA(Val) + YIR029W_peptide  (cytoplasm)

18561. r_YIR031C_peptide_translation
   2222 H2O + 1111 ATP + 1111 GTP + 40 Ala-tRNA(Ala) + 27 Arg-tRNA(Arg) + 30 Asn-tRNA(Asn) + 36 Asp-tRNA(Asp) + 6 Cys-tRNA(Cys) + 17 Gln-tRNA(Gln) + 33 Glu-tRNA(Glu) + 27 Gly-tRNA(Gly) + 15 His-tRNA(His) + 40 Ile-tRNA(Ile) + 52 Leu-tRNA(Leu) + 34 Lys-tRNA(Lys) + 19 Met-tRNA(Met) + 22 Phe-tRNA(Phe) + 31 Pro-tRNA(Pro) + 30 Ser-tRNA(Ser) + 37 Thr-tRNA(Thr) + 8 Trp-tRNA(Trp) + 19 Tyr-tRNA(Tyr) + 32 Val-tRNA(Val) -> 2222 H+ + 2222 phosphate + 1111 ADP + 1111 GDP + 40 tRNA(Ala) + 27 tRNA(Arg) + 30 tRNA(Asn) + 36 tRNA(Asp) + 6 tRNA(Cys) + 17 tRNA(Gln) + 33 tRNA(Glu) + 27 tRNA(Gly) + 15 tRNA(His) + 40 tRNA(Ile) + 52 tRNA(Leu) + 34 tRNA(Lys) + 19 tRNA(Met) + 22 tRNA(Phe) + 31 tRNA(Pro) + 30 tRNA(Ser) + 37 tRNA(Thr) + 8 tRNA(Trp) + 19 tRNA(Tyr) + 32 tRNA(Val) + YIR031C_peptide  (cytoplasm)

18562. r_YIR032C_peptide_translation
   786 H2O + 393 ATP + 393 GTP + 10 Ala-tRNA(Ala) + 6 Arg-tRNA(Arg) + 9 Asn-tRNA(Asn) + 8 Asp-tRNA(Asp) + 5 Cys-tRNA(Cys) + 9 Gln-tRNA(Gln) + 17 Glu-tRNA(Glu) + 11 Gly-tRNA(Gly) + 6 His-tRNA(His) + 12 Ile-tRNA(Ile) + 16 Leu-tRNA(Leu) + 11 Lys-tRNA(Lys) + 5 Met-tRNA(Met) + 7 Phe-tRNA(Phe) + 10 Pro-tRNA(Pro) + 15 Ser-tRNA(Ser) + 14 Thr-tRNA(Thr) + 2 Trp-tRNA(Trp) + 5 Tyr-tRNA(Tyr) + 18 Val-tRNA(Val) -> 786 H+ + 786 phosphate + 393 ADP + 393 GDP + 10 tRNA(Ala) + 6 tRNA(Arg) + 9 tRNA(Asn) + 8 tRNA(Asp) + 5 tRNA(Cys) + 9 tRNA(Gln) + 17 tRNA(Glu) + 11 tRNA(Gly) + 6 tRNA(His) + 12 tRNA(Ile) + 16 tRNA(Leu) + 11 tRNA(Lys) + 5 tRNA(Met) + 7 tRNA(Phe) + 10 tRNA(Pro) + 15 tRNA(Ser) + 14 tRNA(Thr) + 2 tRNA(Trp) + 5 tRNA(Tyr) + 18 tRNA(Val) + YIR032C_peptide  (cytoplasm)

18563. r_YIR034C_peptide_translation
   1498 H2O + 749 ATP + 749 GTP + 37 Ala-tRNA(Ala) + 22 Arg-tRNA(Arg) + 14 Asn-tRNA(Asn) + 22 Asp-tRNA(Asp) + 4 Cys-tRNA(Cys) + 9 Gln-tRNA(Gln) + 18 Glu-tRNA(Glu) + 21 Gly-tRNA(Gly) + 11 His-tRNA(His) + 25 Ile-tRNA(Ile) + 35 Leu-tRNA(Leu) + 26 Lys-tRNA(Lys) + 5 Met-tRNA(Met) + 17 Phe-tRNA(Phe) + 28 Pro-tRNA(Pro) + 17 Ser-tRNA(Ser) + 25 Thr-tRNA(Thr) + 5 Trp-tRNA(Trp) + 9 Tyr-tRNA(Tyr) + 24 Val-tRNA(Val) -> 1498 H+ + 1498 phosphate + 749 ADP + 749 GDP + 37 tRNA(Ala) + 22 tRNA(Arg) + 14 tRNA(Asn) + 22 tRNA(Asp) + 4 tRNA(Cys) + 9 tRNA(Gln) + 18 tRNA(Glu) + 21 tRNA(Gly) + 11 tRNA(His) + 25 tRNA(Ile) + 35 tRNA(Leu) + 26 tRNA(Lys) + 5 tRNA(Met) + 17 tRNA(Phe) + 28 tRNA(Pro) + 17 tRNA(Ser) + 25 tRNA(Thr) + 5 tRNA(Trp) + 9 tRNA(Tyr) + 24 tRNA(Val) + YIR034C_peptide  (cytoplasm)

18564. r_YIR036C_peptide_translation
   1058 H2O + 529 ATP + 529 GTP + 20 Ala-tRNA(Ala) + 13 Arg-tRNA(Arg) + 8 Asn-tRNA(Asn) + 15 Asp-tRNA(Asp) + 4 Cys-tRNA(Cys) + 13 Gln-tRNA(Gln) + 16 Glu-tRNA(Glu) + 21 Gly-tRNA(Gly) + 3 His-tRNA(His) + 16 Ile-tRNA(Ile) + 27 Leu-tRNA(Leu) + 16 Lys-tRNA(Lys) + 7 Met-tRNA(Met) + 8 Phe-tRNA(Phe) + 12 Pro-tRNA(Pro) + 21 Ser-tRNA(Ser) + 9 Thr-tRNA(Thr) + 2 Trp-tRNA(Trp) + 8 Tyr-tRNA(Tyr) + 25 Val-tRNA(Val) -> 1058 H+ + 1058 phosphate + 529 ADP + 529 GDP + 20 tRNA(Ala) + 13 tRNA(Arg) + 8 tRNA(Asn) + 15 tRNA(Asp) + 4 tRNA(Cys) + 13 tRNA(Gln) + 16 tRNA(Glu) + 21 tRNA(Gly) + 3 tRNA(His) + 16 tRNA(Ile) + 27 tRNA(Leu) + 16 tRNA(Lys) + 7 tRNA(Met) + 8 tRNA(Phe) + 12 tRNA(Pro) + 21 tRNA(Ser) + 9 tRNA(Thr) + 2 tRNA(Trp) + 8 tRNA(Tyr) + 25 tRNA(Val) + YIR036C_peptide  (cytoplasm)

18565. r_YIR037W_peptide_translation
   658 H2O + 329 ATP + 329 GTP + 4 Ala-tRNA(Ala) + 3 Arg-tRNA(Arg) + 6 Asn-tRNA(Asn) + 7 Asp-tRNA(Asp) + 3 Cys-tRNA(Cys) + 8 Gln-tRNA(Gln) + 15 Glu-tRNA(Glu) + 14 Gly-tRNA(Gly) + His-tRNA(His) + 8 Ile-tRNA(Ile) + 14 Leu-tRNA(Leu) + 21 Lys-tRNA(Lys) + 4 Met-tRNA(Met) + 12 Phe-tRNA(Phe) + 9 Pro-tRNA(Pro) + 10 Ser-tRNA(Ser) + 5 Thr-tRNA(Thr) + Trp-tRNA(Trp) + 8 Tyr-tRNA(Tyr) + 11 Val-tRNA(Val) -> 658 H+ + 658 phosphate + 329 ADP + 329 GDP + 4 tRNA(Ala) + 3 tRNA(Arg) + 6 tRNA(Asn) + 7 tRNA(Asp) + 3 tRNA(Cys) + 8 tRNA(Gln) + 15 tRNA(Glu) + 14 tRNA(Gly) + tRNA(His) + 8 tRNA(Ile) + 14 tRNA(Leu) + 21 tRNA(Lys) + 4 tRNA(Met) + 12 tRNA(Phe) + 9 tRNA(Pro) + 10 tRNA(Ser) + 5 tRNA(Thr) + tRNA(Trp) + 8 tRNA(Tyr) + 11 tRNA(Val) + YIR037W_peptide  (cytoplasm)

18566. r_YIR038C_peptide_translation
   942 H2O + 471 ATP + 471 GTP + 18 Ala-tRNA(Ala) + 9 Arg-tRNA(Arg) + 7 Asn-tRNA(Asn) + 14 Asp-tRNA(Asp) + 8 Gln-tRNA(Gln) + 17 Glu-tRNA(Glu) + 11 Gly-tRNA(Gly) + 7 His-tRNA(His) + 16 Ile-tRNA(Ile) + 26 Leu-tRNA(Leu) + 19 Lys-tRNA(Lys) + 7 Met-tRNA(Met) + 14 Phe-tRNA(Phe) + 13 Pro-tRNA(Pro) + 21 Ser-tRNA(Ser) + 3 Thr-tRNA(Thr) + 3 Trp-tRNA(Trp) + 11 Tyr-tRNA(Tyr) + 11 Val-tRNA(Val) -> 942 H+ + 942 phosphate + 471 ADP + 471 GDP + 18 tRNA(Ala) + 9 tRNA(Arg) + 7 tRNA(Asn) + 14 tRNA(Asp) + 8 tRNA(Gln) + 17 tRNA(Glu) + 11 tRNA(Gly) + 7 tRNA(His) + 16 tRNA(Ile) + 26 tRNA(Leu) + 19 tRNA(Lys) + 7 tRNA(Met) + 14 tRNA(Phe) + 13 tRNA(Pro) + 21 tRNA(Ser) + 3 tRNA(Thr) + 3 tRNA(Trp) + 11 tRNA(Tyr) + 11 tRNA(Val) + YIR038C_peptide  (cytoplasm)

18567. r_YJL003W_peptide_translation
   478 H2O + 239 ATP + 239 GTP + 6 Ala-tRNA(Ala) + 10 Arg-tRNA(Arg) + 3 Asn-tRNA(Asn) + 5 Asp-tRNA(Asp) + Cys-tRNA(Cys) + 6 Gln-tRNA(Gln) + 13 Glu-tRNA(Glu) + 6 Gly-tRNA(Gly) + His-tRNA(His) + 6 Ile-tRNA(Ile) + 11 Leu-tRNA(Leu) + 11 Lys-tRNA(Lys) + 2 Met-tRNA(Met) + 9 Phe-tRNA(Phe) + 3 Pro-tRNA(Pro) + 10 Ser-tRNA(Ser) + 2 Thr-tRNA(Thr) + 3 Trp-tRNA(Trp) + 5 Tyr-tRNA(Tyr) + 6 Val-tRNA(Val) -> 478 H+ + 478 phosphate + 239 ADP + 239 GDP + 6 tRNA(Ala) + 10 tRNA(Arg) + 3 tRNA(Asn) + 5 tRNA(Asp) + tRNA(Cys) + 6 tRNA(Gln) + 13 tRNA(Glu) + 6 tRNA(Gly) + tRNA(His) + 6 tRNA(Ile) + 11 tRNA(Leu) + 11 tRNA(Lys) + 2 tRNA(Met) + 9 tRNA(Phe) + 3 tRNA(Pro) + 10 tRNA(Ser) + 2 tRNA(Thr) + 3 tRNA(Trp) + 5 tRNA(Tyr) + 6 tRNA(Val) + YJL003W_peptide  (cytoplasm)

18568. r_YJL005W_peptide_translation
   8110 H2O + 4055 ATP + 4055 GTP + 94 Ala-tRNA(Ala) + 102 Arg-tRNA(Arg) + 155 Asn-tRNA(Asn) + 125 Asp-tRNA(Asp) + 20 Cys-tRNA(Cys) + 63 Gln-tRNA(Gln) + 118 Glu-tRNA(Glu) + 82 Gly-tRNA(Gly) + 55 His-tRNA(His) + 112 Ile-tRNA(Ile) + 211 Leu-tRNA(Leu) + 135 Lys-tRNA(Lys) + 52 Met-tRNA(Met) + 74 Phe-tRNA(Phe) + 87 Pro-tRNA(Pro) + 241 Ser-tRNA(Ser) + 133 Thr-tRNA(Thr) + 12 Trp-tRNA(Trp) + 55 Tyr-tRNA(Tyr) + 101 Val-tRNA(Val) -> 8110 H+ + 8110 phosphate + 4055 ADP + 4055 GDP + 94 tRNA(Ala) + 102 tRNA(Arg) + 155 tRNA(Asn) + 125 tRNA(Asp) + 20 tRNA(Cys) + 63 tRNA(Gln) + 118 tRNA(Glu) + 82 tRNA(Gly) + 55 tRNA(His) + 112 tRNA(Ile) + 211 tRNA(Leu) + 135 tRNA(Lys) + 52 tRNA(Met) + 74 tRNA(Phe) + 87 tRNA(Pro) + 241 tRNA(Ser) + 133 tRNA(Thr) + 12 tRNA(Trp) + 55 tRNA(Tyr) + 101 tRNA(Val) + YJL005W_peptide  (cytoplasm)

18569. r_YJL026W_peptide_translation
   1602 H2O + 801 ATP + 801 GTP + 35 Ala-tRNA(Ala) + 15 Arg-tRNA(Arg) + 23 Asn-tRNA(Asn) + 23 Asp-tRNA(Asp) + 2 Cys-tRNA(Cys) + 9 Gln-tRNA(Gln) + 45 Glu-tRNA(Glu) + 14 Gly-tRNA(Gly) + 10 His-tRNA(His) + 24 Ile-tRNA(Ile) + 36 Leu-tRNA(Leu) + 35 Lys-tRNA(Lys) + 12 Met-tRNA(Met) + 30 Phe-tRNA(Phe) + 12 Pro-tRNA(Pro) + 25 Ser-tRNA(Ser) + 14 Thr-tRNA(Thr) + 6 Trp-tRNA(Trp) + 11 Tyr-tRNA(Tyr) + 19 Val-tRNA(Val) -> 1602 H+ + 1602 phosphate + 801 ADP + 801 GDP + 35 tRNA(Ala) + 15 tRNA(Arg) + 23 tRNA(Asn) + 23 tRNA(Asp) + 2 tRNA(Cys) + 9 tRNA(Gln) + 45 tRNA(Glu) + 14 tRNA(Gly) + 10 tRNA(His) + 24 tRNA(Ile) + 36 tRNA(Leu) + 35 tRNA(Lys) + 12 tRNA(Met) + 30 tRNA(Phe) + 12 tRNA(Pro) + 25 tRNA(Ser) + 14 tRNA(Thr) + 6 tRNA(Trp) + 11 tRNA(Tyr) + 19 tRNA(Val) + YJL026W_peptide  (cytoplasm)

18570. r_YJL045W_peptide_translation
   2542 H2O + 1271 ATP + 1271 GTP + 58 Ala-tRNA(Ala) + 37 Arg-tRNA(Arg) + 23 Asn-tRNA(Asn) + 35 Asp-tRNA(Asp) + 10 Cys-tRNA(Cys) + 20 Gln-tRNA(Gln) + 38 Glu-tRNA(Glu) + 59 Gly-tRNA(Gly) + 25 His-tRNA(His) + 31 Ile-tRNA(Ile) + 48 Leu-tRNA(Leu) + 34 Lys-tRNA(Lys) + 16 Met-tRNA(Met) + 20 Phe-tRNA(Phe) + 24 Pro-tRNA(Pro) + 40 Ser-tRNA(Ser) + 46 Thr-tRNA(Thr) + 6 Trp-tRNA(Trp) + 20 Tyr-tRNA(Tyr) + 45 Val-tRNA(Val) -> 2542 H+ + 2542 phosphate + 1271 ADP + 1271 GDP + 58 tRNA(Ala) + 37 tRNA(Arg) + 23 tRNA(Asn) + 35 tRNA(Asp) + 10 tRNA(Cys) + 20 tRNA(Gln) + 38 tRNA(Glu) + 59 tRNA(Gly) + 25 tRNA(His) + 31 tRNA(Ile) + 48 tRNA(Leu) + 34 tRNA(Lys) + 16 tRNA(Met) + 20 tRNA(Phe) + 24 tRNA(Pro) + 40 tRNA(Ser) + 46 tRNA(Thr) + 6 tRNA(Trp) + 20 tRNA(Tyr) + 45 tRNA(Val) + YJL045W_peptide  (cytoplasm)

18571. r_YJL046W_peptide_translation
   1642 H2O + 821 ATP + 821 GTP + 19 Ala-tRNA(Ala) + 15 Arg-tRNA(Arg) + 33 Asn-tRNA(Asn) + 27 Asp-tRNA(Asp) + 5 Cys-tRNA(Cys) + 13 Gln-tRNA(Gln) + 24 Glu-tRNA(Glu) + 24 Gly-tRNA(Gly) + 7 His-tRNA(His) + 29 Ile-tRNA(Ile) + 37 Leu-tRNA(Leu) + 36 Lys-tRNA(Lys) + 13 Met-tRNA(Met) + 22 Phe-tRNA(Phe) + 11 Pro-tRNA(Pro) + 34 Ser-tRNA(Ser) + 18 Thr-tRNA(Thr) + 6 Trp-tRNA(Trp) + 20 Tyr-tRNA(Tyr) + 17 Val-tRNA(Val) -> 1642 H+ + 1642 phosphate + 821 ADP + 821 GDP + 19 tRNA(Ala) + 15 tRNA(Arg) + 33 tRNA(Asn) + 27 tRNA(Asp) + 5 tRNA(Cys) + 13 tRNA(Gln) + 24 tRNA(Glu) + 24 tRNA(Gly) + 7 tRNA(His) + 29 tRNA(Ile) + 37 tRNA(Leu) + 36 tRNA(Lys) + 13 tRNA(Met) + 22 tRNA(Phe) + 11 tRNA(Pro) + 34 tRNA(Ser) + 18 tRNA(Thr) + 6 tRNA(Trp) + 20 tRNA(Tyr) + 17 tRNA(Val) + YJL046W_peptide  (cytoplasm)

18572. r_YJL052W_peptide_translation
   1334 H2O + 667 ATP + 667 GTP + 35 Ala-tRNA(Ala) + 11 Arg-tRNA(Arg) + 10 Asn-tRNA(Asn) + 25 Asp-tRNA(Asp) + 2 Cys-tRNA(Cys) + 7 Gln-tRNA(Gln) + 12 Glu-tRNA(Glu) + 26 Gly-tRNA(Gly) + 8 His-tRNA(His) + 23 Ile-tRNA(Ile) + 20 Leu-tRNA(Leu) + 28 Lys-tRNA(Lys) + 8 Met-tRNA(Met) + 9 Phe-tRNA(Phe) + 13 Pro-tRNA(Pro) + 23 Ser-tRNA(Ser) + 23 Thr-tRNA(Thr) + 3 Trp-tRNA(Trp) + 12 Tyr-tRNA(Tyr) + 35 Val-tRNA(Val) -> 1334 H+ + 1334 phosphate + 667 ADP + 667 GDP + 35 tRNA(Ala) + 11 tRNA(Arg) + 10 tRNA(Asn) + 25 tRNA(Asp) + 2 tRNA(Cys) + 7 tRNA(Gln) + 12 tRNA(Glu) + 26 tRNA(Gly) + 8 tRNA(His) + 23 tRNA(Ile) + 20 tRNA(Leu) + 28 tRNA(Lys) + 8 tRNA(Met) + 9 tRNA(Phe) + 13 tRNA(Pro) + 23 tRNA(Ser) + 23 tRNA(Thr) + 3 tRNA(Trp) + 12 tRNA(Tyr) + 35 tRNA(Val) + YJL052W_peptide  (cytoplasm)

18573. r_YJL060W_peptide_translation
   1782 H2O + 891 ATP + 891 GTP + 34 Ala-tRNA(Ala) + 16 Arg-tRNA(Arg) + 29 Asn-tRNA(Asn) + 16 Asp-tRNA(Asp) + 6 Cys-tRNA(Cys) + 13 Gln-tRNA(Gln) + 35 Glu-tRNA(Glu) + 23 Gly-tRNA(Gly) + 6 His-tRNA(His) + 35 Ile-tRNA(Ile) + 40 Leu-tRNA(Leu) + 32 Lys-tRNA(Lys) + 6 Met-tRNA(Met) + 25 Phe-tRNA(Phe) + 24 Pro-tRNA(Pro) + 26 Ser-tRNA(Ser) + 29 Thr-tRNA(Thr) + 5 Trp-tRNA(Trp) + 19 Tyr-tRNA(Tyr) + 26 Val-tRNA(Val) -> 1782 H+ + 1782 phosphate + 891 ADP + 891 GDP + 34 tRNA(Ala) + 16 tRNA(Arg) + 29 tRNA(Asn) + 16 tRNA(Asp) + 6 tRNA(Cys) + 13 tRNA(Gln) + 35 tRNA(Glu) + 23 tRNA(Gly) + 6 tRNA(His) + 35 tRNA(Ile) + 40 tRNA(Leu) + 32 tRNA(Lys) + 6 tRNA(Met) + 25 tRNA(Phe) + 24 tRNA(Pro) + 26 tRNA(Ser) + 29 tRNA(Thr) + 5 tRNA(Trp) + 19 tRNA(Tyr) + 26 tRNA(Val) + YJL060W_peptide  (cytoplasm)

18574. r_YJL062W_peptide_translation
   3326 H2O + 1663 ATP + 1663 GTP + 48 Ala-tRNA(Ala) + 18 Arg-tRNA(Arg) + 46 Asn-tRNA(Asn) + 43 Asp-tRNA(Asp) + 11 Cys-tRNA(Cys) + 42 Gln-tRNA(Gln) + 23 Glu-tRNA(Glu) + 36 Gly-tRNA(Gly) + 22 His-tRNA(His) + 70 Ile-tRNA(Ile) + 105 Leu-tRNA(Leu) + 31 Lys-tRNA(Lys) + 23 Met-tRNA(Met) + 67 Phe-tRNA(Phe) + 33 Pro-tRNA(Pro) + 64 Ser-tRNA(Ser) + 47 Thr-tRNA(Thr) + 24 Trp-tRNA(Trp) + 25 Tyr-tRNA(Tyr) + 53 Val-tRNA(Val) -> 3326 H+ + 3326 phosphate + 1663 ADP + 1663 GDP + 48 tRNA(Ala) + 18 tRNA(Arg) + 46 tRNA(Asn) + 43 tRNA(Asp) + 11 tRNA(Cys) + 42 tRNA(Gln) + 23 tRNA(Glu) + 36 tRNA(Gly) + 22 tRNA(His) + 70 tRNA(Ile) + 105 tRNA(Leu) + 31 tRNA(Lys) + 23 tRNA(Met) + 67 tRNA(Phe) + 33 tRNA(Pro) + 64 tRNA(Ser) + 47 tRNA(Thr) + 24 tRNA(Trp) + 25 tRNA(Tyr) + 53 tRNA(Val) + YJL062W_peptide  (cytoplasm)

18575. r_YJL068C_peptide_translation
   1202 H2O + 601 ATP + 601 GTP + 20 Ala-tRNA(Ala) + 8 Arg-tRNA(Arg) + 15 Asn-tRNA(Asn) + 19 Asp-tRNA(Asp) + 5 Cys-tRNA(Cys) + 11 Gln-tRNA(Gln) + 16 Glu-tRNA(Glu) + 24 Gly-tRNA(Gly) + 13 His-tRNA(His) + 14 Ile-tRNA(Ile) + 22 Leu-tRNA(Leu) + 22 Lys-tRNA(Lys) + 5 Met-tRNA(Met) + 18 Phe-tRNA(Phe) + 16 Pro-tRNA(Pro) + 19 Ser-tRNA(Ser) + 11 Thr-tRNA(Thr) + 5 Trp-tRNA(Trp) + 19 Tyr-tRNA(Tyr) + 18 Val-tRNA(Val) -> 1202 H+ + 1202 phosphate + 601 ADP + 601 GDP + 20 tRNA(Ala) + 8 tRNA(Arg) + 15 tRNA(Asn) + 19 tRNA(Asp) + 5 tRNA(Cys) + 11 tRNA(Gln) + 16 tRNA(Glu) + 24 tRNA(Gly) + 13 tRNA(His) + 14 tRNA(Ile) + 22 tRNA(Leu) + 22 tRNA(Lys) + 5 tRNA(Met) + 18 tRNA(Phe) + 16 tRNA(Pro) + 19 tRNA(Ser) + 11 tRNA(Thr) + 5 tRNA(Trp) + 19 tRNA(Tyr) + 18 tRNA(Val) + YJL068C_peptide  (cytoplasm)

18576. r_YJL071W_peptide_translation
   2302 H2O + 1151 ATP + 1151 GTP + 29 Ala-tRNA(Ala) + 26 Arg-tRNA(Arg) + 36 Asn-tRNA(Asn) + 36 Asp-tRNA(Asp) + 5 Cys-tRNA(Cys) + 16 Gln-tRNA(Gln) + 31 Glu-tRNA(Glu) + 22 Gly-tRNA(Gly) + 20 His-tRNA(His) + 41 Ile-tRNA(Ile) + 62 Leu-tRNA(Leu) + 50 Lys-tRNA(Lys) + 11 Met-tRNA(Met) + 29 Phe-tRNA(Phe) + 26 Pro-tRNA(Pro) + 55 Ser-tRNA(Ser) + 24 Thr-tRNA(Thr) + 5 Trp-tRNA(Trp) + 20 Tyr-tRNA(Tyr) + 31 Val-tRNA(Val) -> 2302 H+ + 2302 phosphate + 1151 ADP + 1151 GDP + 29 tRNA(Ala) + 26 tRNA(Arg) + 36 tRNA(Asn) + 36 tRNA(Asp) + 5 tRNA(Cys) + 16 tRNA(Gln) + 31 tRNA(Glu) + 22 tRNA(Gly) + 20 tRNA(His) + 41 tRNA(Ile) + 62 tRNA(Leu) + 50 tRNA(Lys) + 11 tRNA(Met) + 29 tRNA(Phe) + 26 tRNA(Pro) + 55 tRNA(Ser) + 24 tRNA(Thr) + 5 tRNA(Trp) + 20 tRNA(Tyr) + 31 tRNA(Val) + YJL071W_peptide  (cytoplasm)

18577. r_YJL088W_peptide_translation
   1358 H2O + 679 ATP + 679 GTP + 25 Ala-tRNA(Ala) + 11 Arg-tRNA(Arg) + 23 Asn-tRNA(Asn) + 22 Asp-tRNA(Asp) + 7 Cys-tRNA(Cys) + 11 Gln-tRNA(Gln) + 21 Glu-tRNA(Glu) + 14 Gly-tRNA(Gly) + 9 His-tRNA(His) + 28 Ile-tRNA(Ile) + 26 Leu-tRNA(Leu) + 26 Lys-tRNA(Lys) + 10 Met-tRNA(Met) + 24 Phe-tRNA(Phe) + 8 Pro-tRNA(Pro) + 29 Ser-tRNA(Ser) + 19 Thr-tRNA(Thr) + Trp-tRNA(Trp) + 4 Tyr-tRNA(Tyr) + 21 Val-tRNA(Val) -> 1358 H+ + 1358 phosphate + 679 ADP + 679 GDP + 25 tRNA(Ala) + 11 tRNA(Arg) + 23 tRNA(Asn) + 22 tRNA(Asp) + 7 tRNA(Cys) + 11 tRNA(Gln) + 21 tRNA(Glu) + 14 tRNA(Gly) + 9 tRNA(His) + 28 tRNA(Ile) + 26 tRNA(Leu) + 26 tRNA(Lys) + 10 tRNA(Met) + 24 tRNA(Phe) + 8 tRNA(Pro) + 29 tRNA(Ser) + 19 tRNA(Thr) + tRNA(Trp) + 4 tRNA(Tyr) + 21 tRNA(Val) + YJL088W_peptide  (cytoplasm)

18578. r_YJL091C_peptide_translation
   1966 H2O + 983 ATP + 983 GTP + 24 Ala-tRNA(Ala) + 16 Arg-tRNA(Arg) + 29 Asn-tRNA(Asn) + 12 Asp-tRNA(Asp) + 9 Cys-tRNA(Cys) + 9 Gln-tRNA(Gln) + 13 Glu-tRNA(Glu) + 25 Gly-tRNA(Gly) + 3 His-tRNA(His) + 39 Ile-tRNA(Ile) + 75 Leu-tRNA(Leu) + 27 Lys-tRNA(Lys) + 9 Met-tRNA(Met) + 37 Phe-tRNA(Phe) + 19 Pro-tRNA(Pro) + 49 Ser-tRNA(Ser) + 32 Thr-tRNA(Thr) + 10 Trp-tRNA(Trp) + 24 Tyr-tRNA(Tyr) + 30 Val-tRNA(Val) -> 1966 H+ + 1966 phosphate + 983 ADP + 983 GDP + 24 tRNA(Ala) + 16 tRNA(Arg) + 29 tRNA(Asn) + 12 tRNA(Asp) + 9 tRNA(Cys) + 9 tRNA(Gln) + 13 tRNA(Glu) + 25 tRNA(Gly) + 3 tRNA(His) + 39 tRNA(Ile) + 75 tRNA(Leu) + 27 tRNA(Lys) + 9 tRNA(Met) + 37 tRNA(Phe) + 19 tRNA(Pro) + 49 tRNA(Ser) + 32 tRNA(Thr) + 10 tRNA(Trp) + 24 tRNA(Tyr) + 30 tRNA(Val) + YJL091C_peptide  (cytoplasm)

18579. r_YJL097W_peptide_translation
   874 H2O + 437 ATP + 437 GTP + 16 Ala-tRNA(Ala) + 8 Arg-tRNA(Arg) + 7 Asn-tRNA(Asn) + 2 Cys-tRNA(Cys) + 8 Gln-tRNA(Gln) + 4 Glu-tRNA(Glu) + 10 Gly-tRNA(Gly) + His-tRNA(His) + 18 Ile-tRNA(Ile) + 39 Leu-tRNA(Leu) + 12 Lys-tRNA(Lys) + 7 Met-tRNA(Met) + 12 Phe-tRNA(Phe) + 10 Pro-tRNA(Pro) + 20 Ser-tRNA(Ser) + 7 Thr-tRNA(Thr) + 3 Trp-tRNA(Trp) + 15 Tyr-tRNA(Tyr) + 19 Val-tRNA(Val) -> 874 H+ + 874 phosphate + 437 ADP + 437 GDP + 16 tRNA(Ala) + 8 tRNA(Arg) + 7 tRNA(Asn) + 2 tRNA(Cys) + 8 tRNA(Gln) + 4 tRNA(Glu) + 10 tRNA(Gly) + tRNA(His) + 18 tRNA(Ile) + 39 tRNA(Leu) + 12 tRNA(Lys) + 7 tRNA(Met) + 12 tRNA(Phe) + 10 tRNA(Pro) + 20 tRNA(Ser) + 7 tRNA(Thr) + 3 tRNA(Trp) + 15 tRNA(Tyr) + 19 tRNA(Val) + YJL097W_peptide  (cytoplasm)

18580. r_YJL100W_peptide_translation
   2434 H2O + 1217 ATP + 1217 GTP + 27 Ala-tRNA(Ala) + 29 Arg-tRNA(Arg) + 34 Asn-tRNA(Asn) + 28 Asp-tRNA(Asp) + 9 Cys-tRNA(Cys) + 31 Gln-tRNA(Gln) + 47 Glu-tRNA(Glu) + 25 Gly-tRNA(Gly) + 20 His-tRNA(His) + 26 Ile-tRNA(Ile) + 51 Leu-tRNA(Leu) + 38 Lys-tRNA(Lys) + 9 Met-tRNA(Met) + 31 Phe-tRNA(Phe) + 44 Pro-tRNA(Pro) + 57 Ser-tRNA(Ser) + 30 Thr-tRNA(Thr) + 15 Trp-tRNA(Trp) + 25 Tyr-tRNA(Tyr) + 32 Val-tRNA(Val) -> 2434 H+ + 2434 phosphate + 1217 ADP + 1217 GDP + 27 tRNA(Ala) + 29 tRNA(Arg) + 34 tRNA(Asn) + 28 tRNA(Asp) + 9 tRNA(Cys) + 31 tRNA(Gln) + 47 tRNA(Glu) + 25 tRNA(Gly) + 20 tRNA(His) + 26 tRNA(Ile) + 51 tRNA(Leu) + 38 tRNA(Lys) + 9 tRNA(Met) + 31 tRNA(Phe) + 44 tRNA(Pro) + 57 tRNA(Ser) + 30 tRNA(Thr) + 15 tRNA(Trp) + 25 tRNA(Tyr) + 32 tRNA(Val) + YJL100W_peptide  (cytoplasm)

18581. r_YJL101C_peptide_translation
   2718 H2O + 1359 ATP + 1359 GTP + 41 Ala-tRNA(Ala) + 34 Arg-tRNA(Arg) + 41 Asn-tRNA(Asn) + 53 Asp-tRNA(Asp) + 9 Cys-tRNA(Cys) + 18 Gln-tRNA(Gln) + 43 Glu-tRNA(Glu) + 29 Gly-tRNA(Gly) + 19 His-tRNA(His) + 36 Ile-tRNA(Ile) + 61 Leu-tRNA(Leu) + 49 Lys-tRNA(Lys) + 16 Met-tRNA(Met) + 39 Phe-tRNA(Phe) + 36 Pro-tRNA(Pro) + 48 Ser-tRNA(Ser) + 30 Thr-tRNA(Thr) + 11 Trp-tRNA(Trp) + 30 Tyr-tRNA(Tyr) + 36 Val-tRNA(Val) -> 2718 H+ + 2718 phosphate + 1359 ADP + 1359 GDP + 41 tRNA(Ala) + 34 tRNA(Arg) + 41 tRNA(Asn) + 53 tRNA(Asp) + 9 tRNA(Cys) + 18 tRNA(Gln) + 43 tRNA(Glu) + 29 tRNA(Gly) + 19 tRNA(His) + 36 tRNA(Ile) + 61 tRNA(Leu) + 49 tRNA(Lys) + 16 tRNA(Met) + 39 tRNA(Phe) + 36 tRNA(Pro) + 48 tRNA(Ser) + 30 tRNA(Thr) + 11 tRNA(Trp) + 30 tRNA(Tyr) + 36 tRNA(Val) + YJL101C_peptide  (cytoplasm)

18582. r_YJL121C_peptide_translation
   958 H2O + 479 ATP + 479 GTP + 23 Ala-tRNA(Ala) + 6 Arg-tRNA(Arg) + 7 Asn-tRNA(Asn) + 18 Asp-tRNA(Asp) + 5 Cys-tRNA(Cys) + 5 Gln-tRNA(Gln) + 13 Glu-tRNA(Glu) + 16 Gly-tRNA(Gly) + 9 His-tRNA(His) + 14 Ile-tRNA(Ile) + 18 Leu-tRNA(Leu) + 19 Lys-tRNA(Lys) + 11 Met-tRNA(Met) + 13 Phe-tRNA(Phe) + 16 Pro-tRNA(Pro) + 11 Ser-tRNA(Ser) + 12 Thr-tRNA(Thr) + 2 Trp-tRNA(Trp) + Tyr-tRNA(Tyr) + 20 Val-tRNA(Val) -> 958 H+ + 958 phosphate + 479 ADP + 479 GDP + 23 tRNA(Ala) + 6 tRNA(Arg) + 7 tRNA(Asn) + 18 tRNA(Asp) + 5 tRNA(Cys) + 5 tRNA(Gln) + 13 tRNA(Glu) + 16 tRNA(Gly) + 9 tRNA(His) + 14 tRNA(Ile) + 18 tRNA(Leu) + 19 tRNA(Lys) + 11 tRNA(Met) + 13 tRNA(Phe) + 16 tRNA(Pro) + 11 tRNA(Ser) + 12 tRNA(Thr) + 2 tRNA(Trp) + tRNA(Tyr) + 20 tRNA(Val) + YJL121C_peptide  (cytoplasm)

18583. r_YJL126W_peptide_translation
   1234 H2O + 617 ATP + 617 GTP + 18 Ala-tRNA(Ala) + 17 Arg-tRNA(Arg) + 9 Asn-tRNA(Asn) + 22 Asp-tRNA(Asp) + 4 Cys-tRNA(Cys) + 16 Gln-tRNA(Gln) + 19 Glu-tRNA(Glu) + 15 Gly-tRNA(Gly) + 10 His-tRNA(His) + 21 Ile-tRNA(Ile) + 37 Leu-tRNA(Leu) + 21 Lys-tRNA(Lys) + 8 Met-tRNA(Met) + 8 Phe-tRNA(Phe) + 18 Pro-tRNA(Pro) + 28 Ser-tRNA(Ser) + 7 Thr-tRNA(Thr) + 5 Trp-tRNA(Trp) + 6 Tyr-tRNA(Tyr) + 19 Val-tRNA(Val) -> 1234 H+ + 1234 phosphate + 617 ADP + 617 GDP + 18 tRNA(Ala) + 17 tRNA(Arg) + 9 tRNA(Asn) + 22 tRNA(Asp) + 4 tRNA(Cys) + 16 tRNA(Gln) + 19 tRNA(Glu) + 15 tRNA(Gly) + 10 tRNA(His) + 21 tRNA(Ile) + 37 tRNA(Leu) + 21 tRNA(Lys) + 8 tRNA(Met) + 8 tRNA(Phe) + 18 tRNA(Pro) + 28 tRNA(Ser) + 7 tRNA(Thr) + 5 tRNA(Trp) + 6 tRNA(Tyr) + 19 tRNA(Val) + YJL126W_peptide  (cytoplasm)

18584. r_YJL129C_peptide_translation
   4946 H2O + 2473 ATP + 2473 GTP + 52 Ala-tRNA(Ala) + 79 Arg-tRNA(Arg) + 83 Asn-tRNA(Asn) + 92 Asp-tRNA(Asp) + 9 Cys-tRNA(Cys) + 41 Gln-tRNA(Gln) + 63 Glu-tRNA(Glu) + 70 Gly-tRNA(Gly) + 39 His-tRNA(His) + 75 Ile-tRNA(Ile) + 99 Leu-tRNA(Leu) + 85 Lys-tRNA(Lys) + 29 Met-tRNA(Met) + 55 Phe-tRNA(Phe) + 50 Pro-tRNA(Pro) + 124 Ser-tRNA(Ser) + 77 Thr-tRNA(Thr) + 16 Trp-tRNA(Trp) + 44 Tyr-tRNA(Tyr) + 54 Val-tRNA(Val) -> 4946 H+ + 4946 phosphate + 2473 ADP + 2473 GDP + 52 tRNA(Ala) + 79 tRNA(Arg) + 83 tRNA(Asn) + 92 tRNA(Asp) + 9 tRNA(Cys) + 41 tRNA(Gln) + 63 tRNA(Glu) + 70 tRNA(Gly) + 39 tRNA(His) + 75 tRNA(Ile) + 99 tRNA(Leu) + 85 tRNA(Lys) + 29 tRNA(Met) + 55 tRNA(Phe) + 50 tRNA(Pro) + 124 tRNA(Ser) + 77 tRNA(Thr) + 16 tRNA(Trp) + 44 tRNA(Tyr) + 54 tRNA(Val) + YJL129C_peptide  (cytoplasm)

18585. r_YJL130C_peptide_translation
   8862 H2O + 4431 ATP + 4431 GTP + 175 Ala-tRNA(Ala) + 103 Arg-tRNA(Arg) + 109 Asn-tRNA(Asn) + 126 Asp-tRNA(Asp) + 23 Cys-tRNA(Cys) + 60 Gln-tRNA(Gln) + 150 Glu-tRNA(Glu) + 132 Gly-tRNA(Gly) + 44 His-tRNA(His) + 145 Ile-tRNA(Ile) + 204 Leu-tRNA(Leu) + 127 Lys-tRNA(Lys) + 48 Met-tRNA(Met) + 84 Phe-tRNA(Phe) + 104 Pro-tRNA(Pro) + 168 Ser-tRNA(Ser) + 128 Thr-tRNA(Thr) + 14 Trp-tRNA(Trp) + 80 Tyr-tRNA(Tyr) + 191 Val-tRNA(Val) -> 8862 H+ + 8862 phosphate + 4431 ADP + 4431 GDP + 175 tRNA(Ala) + 103 tRNA(Arg) + 109 tRNA(Asn) + 126 tRNA(Asp) + 23 tRNA(Cys) + 60 tRNA(Gln) + 150 tRNA(Glu) + 132 tRNA(Gly) + 44 tRNA(His) + 145 tRNA(Ile) + 204 tRNA(Leu) + 127 tRNA(Lys) + 48 tRNA(Met) + 84 tRNA(Phe) + 104 tRNA(Pro) + 168 tRNA(Ser) + 128 tRNA(Thr) + 14 tRNA(Trp) + 80 tRNA(Tyr) + 191 tRNA(Val) + YJL130C_peptide  (cytoplasm)

18586. r_YJL133W_peptide_translation
   1262 H2O + 631 ATP + 631 GTP + 35 Ala-tRNA(Ala) + 7 Arg-tRNA(Arg) + 14 Asn-tRNA(Asn) + 9 Asp-tRNA(Asp) + 7 Cys-tRNA(Cys) + 13 Gln-tRNA(Gln) + 10 Glu-tRNA(Glu) + 15 Gly-tRNA(Gly) + 9 His-tRNA(His) + 25 Ile-tRNA(Ile) + 22 Leu-tRNA(Leu) + 16 Lys-tRNA(Lys) + 11 Met-tRNA(Met) + 14 Phe-tRNA(Phe) + 17 Pro-tRNA(Pro) + 32 Ser-tRNA(Ser) + 27 Thr-tRNA(Thr) + 6 Trp-tRNA(Trp) + 14 Tyr-tRNA(Tyr) + 12 Val-tRNA(Val) -> 1262 H+ + 1262 phosphate + 631 ADP + 631 GDP + 35 tRNA(Ala) + 7 tRNA(Arg) + 14 tRNA(Asn) + 9 tRNA(Asp) + 7 tRNA(Cys) + 13 tRNA(Gln) + 10 tRNA(Glu) + 15 tRNA(Gly) + 9 tRNA(His) + 25 tRNA(Ile) + 22 tRNA(Leu) + 16 tRNA(Lys) + 11 tRNA(Met) + 14 tRNA(Phe) + 17 tRNA(Pro) + 32 tRNA(Ser) + 27 tRNA(Thr) + 6 tRNA(Trp) + 14 tRNA(Tyr) + 12 tRNA(Val) + YJL133W_peptide  (cytoplasm)

18587. r_YJL134W_peptide_translation
   1642 H2O + 821 ATP + 821 GTP + 14 Ala-tRNA(Ala) + 23 Arg-tRNA(Arg) + 16 Asn-tRNA(Asn) + 14 Asp-tRNA(Asp) + 13 Cys-tRNA(Cys) + 6 Gln-tRNA(Gln) + 15 Glu-tRNA(Glu) + 27 Gly-tRNA(Gly) + 10 His-tRNA(His) + 23 Ile-tRNA(Ile) + 50 Leu-tRNA(Leu) + 20 Lys-tRNA(Lys) + 14 Met-tRNA(Met) + 29 Phe-tRNA(Phe) + 22 Pro-tRNA(Pro) + 26 Ser-tRNA(Ser) + 21 Thr-tRNA(Thr) + 10 Trp-tRNA(Trp) + 24 Tyr-tRNA(Tyr) + 33 Val-tRNA(Val) -> 1642 H+ + 1642 phosphate + 821 ADP + 821 GDP + 14 tRNA(Ala) + 23 tRNA(Arg) + 16 tRNA(Asn) + 14 tRNA(Asp) + 13 tRNA(Cys) + 6 tRNA(Gln) + 15 tRNA(Glu) + 27 tRNA(Gly) + 10 tRNA(His) + 23 tRNA(Ile) + 50 tRNA(Leu) + 20 tRNA(Lys) + 14 tRNA(Met) + 29 tRNA(Phe) + 22 tRNA(Pro) + 26 tRNA(Ser) + 21 tRNA(Thr) + 10 tRNA(Trp) + 24 tRNA(Tyr) + 33 tRNA(Val) + YJL134W_peptide  (cytoplasm)

18588. r_YJL137C_peptide_translation
   1526 H2O + 763 ATP + 763 GTP + 18 Ala-tRNA(Ala) + 15 Arg-tRNA(Arg) + 17 Asn-tRNA(Asn) + 26 Asp-tRNA(Asp) + 5 Cys-tRNA(Cys) + 22 Gln-tRNA(Gln) + 26 Glu-tRNA(Glu) + 10 Gly-tRNA(Gly) + 12 His-tRNA(His) + 25 Ile-tRNA(Ile) + 49 Leu-tRNA(Leu) + 27 Lys-tRNA(Lys) + 7 Met-tRNA(Met) + 23 Phe-tRNA(Phe) + 21 Pro-tRNA(Pro) + 20 Ser-tRNA(Ser) + 23 Thr-tRNA(Thr) + 6 Trp-tRNA(Trp) + 15 Tyr-tRNA(Tyr) + 14 Val-tRNA(Val) -> 1526 H+ + 1526 phosphate + 763 ADP + 763 GDP + 18 tRNA(Ala) + 15 tRNA(Arg) + 17 tRNA(Asn) + 26 tRNA(Asp) + 5 tRNA(Cys) + 22 tRNA(Gln) + 26 tRNA(Glu) + 10 tRNA(Gly) + 12 tRNA(His) + 25 tRNA(Ile) + 49 tRNA(Leu) + 27 tRNA(Lys) + 7 tRNA(Met) + 23 tRNA(Phe) + 21 tRNA(Pro) + 20 tRNA(Ser) + 23 tRNA(Thr) + 6 tRNA(Trp) + 15 tRNA(Tyr) + 14 tRNA(Val) + YJL137C_peptide  (cytoplasm)

18589. r_YJL139C_peptide_translation
   1718 H2O + 859 ATP + 859 GTP + 16 Ala-tRNA(Ala) + 28 Arg-tRNA(Arg) + 20 Asn-tRNA(Asn) + 34 Asp-tRNA(Asp) + 7 Cys-tRNA(Cys) + 10 Gln-tRNA(Gln) + 32 Glu-tRNA(Glu) + 23 Gly-tRNA(Gly) + 9 His-tRNA(His) + 22 Ile-tRNA(Ile) + 36 Leu-tRNA(Leu) + 22 Lys-tRNA(Lys) + 10 Met-tRNA(Met) + 31 Phe-tRNA(Phe) + 16 Pro-tRNA(Pro) + 32 Ser-tRNA(Ser) + 19 Thr-tRNA(Thr) + 9 Trp-tRNA(Trp) + 33 Tyr-tRNA(Tyr) + 20 Val-tRNA(Val) -> 1718 H+ + 1718 phosphate + 859 ADP + 859 GDP + 16 tRNA(Ala) + 28 tRNA(Arg) + 20 tRNA(Asn) + 34 tRNA(Asp) + 7 tRNA(Cys) + 10 tRNA(Gln) + 32 tRNA(Glu) + 23 tRNA(Gly) + 9 tRNA(His) + 22 tRNA(Ile) + 36 tRNA(Leu) + 22 tRNA(Lys) + 10 tRNA(Met) + 31 tRNA(Phe) + 16 tRNA(Pro) + 32 tRNA(Ser) + 19 tRNA(Thr) + 9 tRNA(Trp) + 33 tRNA(Tyr) + 20 tRNA(Val) + YJL139C_peptide  (cytoplasm)

18590. r_YJL153C_peptide_translation
   2138 H2O + 1069 ATP + 1069 GTP + 31 Ala-tRNA(Ala) + 17 Arg-tRNA(Arg) + 39 Asn-tRNA(Asn) + 34 Asp-tRNA(Asp) + 6 Cys-tRNA(Cys) + 19 Gln-tRNA(Gln) + 32 Glu-tRNA(Glu) + 31 Gly-tRNA(Gly) + 9 His-tRNA(His) + 32 Ile-tRNA(Ile) + 56 Leu-tRNA(Leu) + 40 Lys-tRNA(Lys) + 12 Met-tRNA(Met) + 20 Phe-tRNA(Phe) + 25 Pro-tRNA(Pro) + 35 Ser-tRNA(Ser) + 29 Thr-tRNA(Thr) + 4 Trp-tRNA(Trp) + 21 Tyr-tRNA(Tyr) + 42 Val-tRNA(Val) -> 2138 H+ + 2138 phosphate + 1069 ADP + 1069 GDP + 31 tRNA(Ala) + 17 tRNA(Arg) + 39 tRNA(Asn) + 34 tRNA(Asp) + 6 tRNA(Cys) + 19 tRNA(Gln) + 32 tRNA(Glu) + 31 tRNA(Gly) + 9 tRNA(His) + 32 tRNA(Ile) + 56 tRNA(Leu) + 40 tRNA(Lys) + 12 tRNA(Met) + 20 tRNA(Phe) + 25 tRNA(Pro) + 35 tRNA(Ser) + 29 tRNA(Thr) + 4 tRNA(Trp) + 21 tRNA(Tyr) + 42 tRNA(Val) + YJL153C_peptide  (cytoplasm)

18591. r_YJL155C_peptide_translation
   1814 H2O + 907 ATP + 907 GTP + 22 Ala-tRNA(Ala) + 25 Arg-tRNA(Arg) + 28 Asn-tRNA(Asn) + 26 Asp-tRNA(Asp) + 5 Cys-tRNA(Cys) + 16 Gln-tRNA(Gln) + 40 Glu-tRNA(Glu) + 19 Gly-tRNA(Gly) + 6 His-tRNA(His) + 36 Ile-tRNA(Ile) + 34 Leu-tRNA(Leu) + 39 Lys-tRNA(Lys) + 11 Met-tRNA(Met) + 18 Phe-tRNA(Phe) + 18 Pro-tRNA(Pro) + 31 Ser-tRNA(Ser) + 21 Thr-tRNA(Thr) + 7 Trp-tRNA(Trp) + 23 Tyr-tRNA(Tyr) + 28 Val-tRNA(Val) -> 1814 H+ + 1814 phosphate + 907 ADP + 907 GDP + 22 tRNA(Ala) + 25 tRNA(Arg) + 28 tRNA(Asn) + 26 tRNA(Asp) + 5 tRNA(Cys) + 16 tRNA(Gln) + 40 tRNA(Glu) + 19 tRNA(Gly) + 6 tRNA(His) + 36 tRNA(Ile) + 34 tRNA(Leu) + 39 tRNA(Lys) + 11 tRNA(Met) + 18 tRNA(Phe) + 18 tRNA(Pro) + 31 tRNA(Ser) + 21 tRNA(Thr) + 7 tRNA(Trp) + 23 tRNA(Tyr) + 28 tRNA(Val) + YJL155C_peptide  (cytoplasm)

18592. r_YJL166W_peptide_translation
   382 H2O + 191 ATP + 191 GTP + 5 Ala-tRNA(Ala) + 4 Arg-tRNA(Arg) + 6 Asn-tRNA(Asn) + 4 Gln-tRNA(Gln) + 5 Glu-tRNA(Glu) + 11 Gly-tRNA(Gly) + 2 His-tRNA(His) + 4 Ile-tRNA(Ile) + 5 Leu-tRNA(Leu) + 7 Lys-tRNA(Lys) + 4 Met-tRNA(Met) + 6 Phe-tRNA(Phe) + 6 Pro-tRNA(Pro) + 6 Ser-tRNA(Ser) + 2 Thr-tRNA(Thr) + 5 Trp-tRNA(Trp) + 8 Tyr-tRNA(Tyr) + 5 Val-tRNA(Val) -> 382 H+ + 382 phosphate + 191 ADP + 191 GDP + 5 tRNA(Ala) + 4 tRNA(Arg) + 6 tRNA(Asn) + 4 tRNA(Gln) + 5 tRNA(Glu) + 11 tRNA(Gly) + 2 tRNA(His) + 4 tRNA(Ile) + 5 tRNA(Leu) + 7 tRNA(Lys) + 4 tRNA(Met) + 6 tRNA(Phe) + 6 tRNA(Pro) + 6 tRNA(Ser) + 2 tRNA(Thr) + 5 tRNA(Trp) + 8 tRNA(Tyr) + 5 tRNA(Val) + YJL166W_peptide  (cytoplasm)

18593. r_YJL167W_peptide_translation
   1414 H2O + 707 ATP + 707 GTP + 28 Ala-tRNA(Ala) + 11 Arg-tRNA(Arg) + 13 Asn-tRNA(Asn) + 24 Asp-tRNA(Asp) + 6 Cys-tRNA(Cys) + 14 Gln-tRNA(Gln) + 31 Glu-tRNA(Glu) + 16 Gly-tRNA(Gly) + 5 His-tRNA(His) + 23 Ile-tRNA(Ile) + 37 Leu-tRNA(Leu) + 35 Lys-tRNA(Lys) + 8 Met-tRNA(Met) + 16 Phe-tRNA(Phe) + 9 Pro-tRNA(Pro) + 18 Ser-tRNA(Ser) + 15 Thr-tRNA(Thr) + 4 Trp-tRNA(Trp) + 20 Tyr-tRNA(Tyr) + 20 Val-tRNA(Val) -> 1414 H+ + 1414 phosphate + 707 ADP + 707 GDP + 28 tRNA(Ala) + 11 tRNA(Arg) + 13 tRNA(Asn) + 24 tRNA(Asp) + 6 tRNA(Cys) + 14 tRNA(Gln) + 31 tRNA(Glu) + 16 tRNA(Gly) + 5 tRNA(His) + 23 tRNA(Ile) + 37 tRNA(Leu) + 35 tRNA(Lys) + 8 tRNA(Met) + 16 tRNA(Phe) + 9 tRNA(Pro) + 18 tRNA(Ser) + 15 tRNA(Thr) + 4 tRNA(Trp) + 20 tRNA(Tyr) + 20 tRNA(Val) + YJL167W_peptide  (cytoplasm)